A KEGG organism pathway
Organism: Bacillus amyloliquefaciens TA208 (Prokaryotes > Bacteria > Bacilli > Bacillus)
Genes are placed on KEGG's reference pathway by orthology. The organism may not use every step.

## Reactions
  Catechol => 2-Hydroxymuconate semialdehyde. Catechol + Oxygen <=> 2-Hydroxymuconate semialdehyde (R00816, EC 1.13.11.2). Catalysed by catechol 2,3-dioxygenase: yfiE (BAMTA208_03815).
  2-Hydroxymuconate <=> gamma-Oxalocrotonate (R03966, EC 5.3.2.6). Catalysed by 4-oxalocrotonate tautomerase: ywhB (BAMTA208_18965).
  3-Oxoadipyl-CoA => Succinyl-CoA + Acetyl-CoA. Succinyl-CoA + Acetyl-CoA <=> CoA + 3-Oxoadipyl-CoA (R00829, EC 2.3.1.16). Catalysed by acetyl-CoA acyltransferase: fadA (BAMTA208_16610).
  3-Hydroxypimeloyl-CoA => 3-Oxopimeloyl-CoA. 3-Hydroxypimeloyl-CoA + NAD+ <=> 3-Oxopimeloyl-CoA + NADH + H+ (R05305, EC 1.1.1.35). Catalysed by 3-hydroxyacyl-CoA dehydrogenase: fadN (BAMTA208_16615).
  3-Oxopimeloyl-CoA => Glutaryl-CoA. 3-Oxopimeloyl-CoA + CoA <=> Glutaryl-CoA + Acetyl-CoA (R05586, EC 2.3.1.16). Catalysed by acetyl-CoA acyltransferase: fadA.
  Crotonoyl-CoA => (S)-3-Hydroxybutanoyl-CoA. (S)-3-Hydroxybutanoyl-CoA <=> Crotonoyl-CoA + H2O (R03026, EC 4.2.1.17). Catalysed by enoyl-CoA hydratase: fadB (BAMTA208_14015).
  (S)-3-Hydroxybutanoyl-CoA => Acetoacetyl-CoA. (S)-3-Hydroxybutanoyl-CoA + NADP+ <=> Acetoacetyl-CoA + NADPH + H+ (R01976, EC 1.1.1.157). Catalysed by 3-hydroxybutyryl-CoA dehydrogenase: mmgB (BAMTA208_12385).
  Acetoacetyl-CoA => Acetyl-CoA. 2 Acetyl-CoA <=> CoA + Acetoacetyl-CoA (R00238, EC 2.3.1.16, 2.3.1.9). Catalysed by acetyl-CoA C-acetyltransferase: yhfS (BAMTA208_04850), mmgA (BAMTA208_12390); acetyl-CoA acyltransferase: fadA.
  3-Sulfocatechol => 2-Hydroxymuconate. 3-Sulfocatechol + Oxygen + H2O <=> 2-Hydroxymuconate + Sulfite (R07795, EC 1.13.11.2). Catalysed by catechol 2,3-dioxygenase: yfiE.

The pathway described above: Benzoate degradation - Bacillus amyloliquefaciens TA208
KEGG pathway baz00362
Class: Metabolism > Xenobiotics biodegradation and metabolism
